43771.9 (emmamglass/PATHGENN): Exchange and demand reactions
Organism: Corynebacterium urealyticum
49 reactions.

Boundary reactions, extracellular, both ways: Riboflavin; Mn2+; BIOT; Phosphate; Adenosine; L-Phenylalanine; Cl-; Na+; L-Tryptophan; Ca2+; Deoxyuridine; Folate; L-Histidine; K+; Nitrate; Trithionate; Thiamin; L-Proline; Mg; L-Cysteine; PAN; L-Leucine; L-Valine; Pyridoxol; Co2+; Fe2+; H2O; Sulfate; L-Methionine; Nicotinamide; Nitrite; L-Tyrosine; Thyminose; H+; D-fructose-6-phosphate; Menaquinol 8; L-Alanine; L-Arginine; L-Asparagine; L-Aspartate; L-Glutamine; L-Glutamate; Glycine; L-Isoleucine; L-Lysine; L-Serine; L-Threonine; D-Glucose.
Boundary reactions, cytosol, leaves the system: Biomass.